Path2Models BMID000000141974: genome-scale metabolic model of Tolumonas auensis (strain DSM 9187 / TA4)
Generated automatically from KEGG and MetaCyc with the SuBliMinaL Toolbox for the Path2Models project (PMID 24180668). The file also holds 1777 placeholder transport steps without genes, one for each metabolite, which are not listed.

The model has 1856 reactions, 3492 metabolites and 1617 genes. Metabolites by compartment: intracellular 1730, extracellular 1729, biomass 33.
The model assigns no subsystems; reactions are grouped by the KEGG pathway of their KEGG reaction, so a group may be only a fragment of its pathway. Arrows are two-way because the pipeline did not curate directions.

Subsystems (reactions, genes):
- Reactions with no subsystem: 727, 517
- Purine metabolism: 94, 133
- Pyrimidine metabolism: 74, 71
- Porphyrin and chlorophyll metabolism: 61, 72
- Arginine and proline metabolism: 49, 68
- Glycolysis / Gluconeogenesis: 44, 85
- Pyruvate metabolism: 40, 90
- Cysteine and methionine metabolism: 38, 40
- Amino sugar and nucleotide sugar metabolism: 37, 69
- Starch and sucrose metabolism: 34, 47
- Phenylalanine, tyrosine and tryptophan biosynthesis: 32, 41
- Fructose and mannose metabolism: 31, 69
- Ubiquinone and other terpenoid-quinone biosynthesis: 31, 33
- Alanine, aspartate and glutamate metabolism: 29, 44
- Fatty acid biosynthesis: 28, 12
- Methane metabolism: 27, 63
- Glycine, serine and threonine metabolism: 27, 43
- Galactose metabolism: 27, 24
- Folate biosynthesis: 27, 31
- Pentose phosphate pathway: 26, 85
- Citrate cycle (TCA cycle): 26, 45
- Glyoxylate and dicarboxylate metabolism: 26, 34
- One carbon pool by folate: 25, 22
- Valine, leucine and isoleucine biosynthesis: 24, 25
- Aminoacyl-tRNA biosynthesis: 24, 47
- Pentose and glucuronate interconversions: 23, 37
- Carbon fixation pathways in prokaryotes: 22, 65
- Carbon fixation in photosynthetic organisms: 21, 60
- Nitrogen metabolism: 21, 38
- Lipopolysaccharide biosynthesis: 21, 29
- Pantothenate and CoA biosynthesis: 20, 33
- Glycerophospholipid metabolism: 19, 31
- Nicotinate and nicotinamide metabolism: 19, 25
- Butanoate metabolism: 17, 35
- Lysine biosynthesis: 16, 30
- Terpenoid backbone biosynthesis: 16, 20
- Biotin metabolism: 16, 15
- Glutathione metabolism: 15, 19
- Vitamin B6 metabolism: 15, 15
- Propanoate metabolism: 14, 28
- Sulfur metabolism: 14, 20
- Peptidoglycan biosynthesis: 14, 20
- Thiamine metabolism: 14, 19
- Glycerolipid metabolism: 13, 21
- Valine, leucine and isoleucine degradation: 12, 14
- Riboflavin metabolism: 12, 23
- Ascorbate and aldarate metabolism: 11, 21
- Selenocompound metabolism: 11, 14
- Cyanoamino acid metabolism: 10, 12
- Histidine metabolism: 10, 16
- Phenylalanine metabolism: 10, 11
- Benzoate degradation: 8, 8
- Streptomycin biosynthesis: 8, 14
- Biosynthesis of unsaturated fatty acids: 7, 7
- Tyrosine metabolism: 7, 9
- Tryptophan metabolism: 7, 5
- Chlorocyclohexane and chlorobenzene degradation: 6, 2
- D-Glutamine and D-glutamate metabolism: 6, 15
- Inositol phosphate metabolism: 5, 6
- Taurine and hypotaurine metabolism: 5, 17
- C5-Branched dibasic acid metabolism: 5, 12
- beta-Alanine metabolism: 5, 7
- Xylene degradation: 5, 5
- Phenylpropanoid biosynthesis: 5, 4
- Lysine degradation: 4, 3
- Dioxin degradation: 4, 4
- Polyketide sugar unit biosynthesis: 4, 9
- Chloroalkane and chloroalkene degradation: 4, 8
- Lipoic acid metabolism: 4, 2
- Carotenoid biosynthesis: 4, 2
- Fatty acid degradation: 3, 5
- Glucosinolate biosynthesis: 3, 4
- D-Arginine and D-ornithine metabolism: 3, 1
- D-Alanine metabolism: 3, 6
- Butirosin and neomycin biosynthesis: 3, 7
- Sphingolipid metabolism: 3, 4
- Toluene degradation: 3, 2
- Nitrotoluene degradation: 3, 1
- Steroid biosynthesis: 3, 2
- Sesquiterpenoid and triterpenoid biosynthesis: 3, 2
- Retinol metabolism: 3, 6
- Styrene degradation: 3, 1
- Atrazine degradation: 2, 9
- Novobiocin biosynthesis: 2, 6
- Isoquinoline alkaloid biosynthesis: 2, 4
- Tropane, piperidine and pyridine alkaloid biosynthesis: 2, 5
- Fluorobenzoate degradation: 2, 1
- Phosphonate and phosphinate metabolism: 2, 2
- Naphthalene degradation: 2, 2
- Aminobenzoate degradation: 2, 3
- Biosynthesis of siderophore group nonribosomal peptides: 1, 2
- Benzoxazinoid biosynthesis: 1, 3
- Biosynthesis of vancomycin group antibiotics: 1, 2
- Tetracycline biosynthesis: 1, 4
- Aflatoxin biosynthesis: 1, 4
- Biosynthesis of type II polyketide products: 1, 4
- Fatty acid elongation: 1, 2
- Arachidonic acid metabolism: 1, 1
- Zeatin biosynthesis: 1, 1
- Glycosaminoglycan degradation: 1, 1
- Biosynthesis of ansamycins: 1, 5
- Bisphenol degradation: 1, 2
- Polycyclic aromatic hydrocarbon degradation: 1, 0
- Drug metabolism - other enzymes: 1, 1

Biomass reaction BIOMASS_REACTION: glycine + L-tyrosine zwitterion + L-aspartate(1-) + L-lysinium(1+) + L-threonine zwitterion + L-isoleucine zwitterion + L-leucine zwitterion + L-valine zwitterion + L-argininium(1+) + L-asparagine zwitterion + glutamate(1-) + L-glutamine zwitterion + L-proline + L-histidine zwitterion + L-alanine zwitterion + L-serine + L-cysteine zwitterion + L-methionine zwitterion + L-phenylalanine + L-tryptophan zwitterion + AMP + GMP(3-) + CMP + UMP(2-) + dAMP + dGMP(2-) + dCMP(2-) + dTMP + glycogen + ATP => ADP + phosphate + biomass